Vitamin B12 metabolism in Erysipelotrichaceae nov ERR171269
Subsystem of AGORA2 Erysipelotrichaceae nov ERR171269, a genome-scale metabolic model of Erysipelotrichaceae nov ERR171269, version 2.01. It holds 11 reactions and 2 genes.

1. Cobinamide adenyltransferase, EC 2.5.1.17
   ATP + Cobinamide + H+ <=> Adenosyl cobinamide + triphosphate(5-)  (cytosol)
   Genes: ERR171269.contigs.RAST.CDS.3558
   MetaNetX MNXR81868

2. Adenosyl cobinamide kinase, EC 2.7.1.156
   Adenosyl cobinamide + ATP => Adenosyl cobinamide phosphate + ADP + H+  (cytosol)
   MetaNetX MNXR81559

3. Adenosyl cobinamide phosphate guanyltransferase, EC 2.7.1.156
   Adenosyl cobinamide phosphate + GTP + H+ => Adenosine-GDP-cobinamide + Diphosphate  (cytosol)
   MetaNetX MNXR356

4. Adenosylcobalamin 5-phosphate synthase, EC 3.1.3.73
   Adenosine-GDP-cobinamide + N1-(alpha-D-ribosyl)-5,6-dimethylbenzimidazole => Adenosylcobalamin + GMP + H+  (cytosol)
   MetaNetX MNXR81563

5. Oxygen Independent coproporphyrinogen-III oxidase, EC 1.3.99.22
   2 S-Adenosyl-L-methionine + Coproporphyrinogen III => 2 CO2 + 2 5-Deoxyadenosine + 2 L-methionine + Protoporphyrinogen IX  (cytosol)
   MetaNetX MNXR1273

6. cob(I)yrinic acid a,c-diamide adenosyltransferase, EC 2.5.1.17
   ATP + Cob(I)yrinate a,c diamide + H+ => Adenosyl cobyrinate diamide + triphosphate(5-)  (cytosol)
   Genes: ERR171269.contigs.RAST.CDS.3558
   MetaNetX MNXR82082

7. alpha-ribazole 5-phosphate phosphatase, EC 3.1.3.-
   N1-(5-Phospho-alpha-D-ribosyl)-5,6-dimethylbenzimidazole + H2O => phosphate + N1-(alpha-D-ribosyl)-5,6-dimethylbenzimidazole  (cytosol)
   MetaNetX MNXR4671

8. S adenosyl L methionine uroporphyrinogen III C methyltransferase
   S-Adenosyl-L-methionine + Uroporphyrinogen III <=> S-Adenosyl-L-homocysteine + H+ + Precorrin 1  (cytosol)
   Genes: ERR171269.contigs.RAST.CDS.1382
   MetaNetX MNXR5475

9. S adenosyl L methionine precorrin 1 C methyltransferase
   S-Adenosyl-L-methionine + Precorrin 1 <=> S-Adenosyl-L-homocysteine + dihydrosirohydrochlorin  (cytosol)
   Genes: ERR171269.contigs.RAST.CDS.1382
   MetaNetX MNXR6043

10. sirohydrochlorin dehydrogenase (NAD), EC 1.3.1.76, 2.1.1.107
   dihydrosirohydrochlorin + NAD+ => H+ + NADH + sirohydrochlorin  (cytosol)
   MetaNetX MNXR69898

11. sirohydrochlorin ferrochelatase, EC 2.1.1.107, 1.3.1.76, 4.99.1.4
   Fe2+ + sirohydrochlorin => 3 H+ + Siroheme  (cytosol)
   MetaNetX MNXR69900

Genes: ERR171269.contigs.RAST.CDS.3558, ERR171269.contigs.RAST.CDS.1382